One subsystem of Gut microbiome atlas model msp_1241, a genome-scale metabolic model of Alistipes sp. Zagget8 (metagenomic species pangenome msp_1241): 12 reactions.
The model file names no subsystems; reactions are grouped by the subsystem or pathway that their identifiers have in BiGG, VMH, KEGG or MetaCyc, so a group may be only a fragment of its pathway.

- L-Arginine + H+ → CO2 + Agmatine in the cytosol. L-Arginine carboxy-lyase (EC 4.1.1.19), no gene assigned.
- H2O + Agmatine → NH3 + N-Carbamoylputrescine in the cytosol. Agmatine iminohydrolase (EC 3.5.3.12), no gene assigned.
- H2O + 2 H+ + N-Carbamoylputrescine → CO2 + NH3 + Putrescine in the cytosol. N-Carbamoylputrescine amidohydrolase (EC 3.5.1.53), no gene assigned.
- Acetyl-CoA + Putrescine → CoA + H+ + N-Acetylputrescine in the cytosol. Acetyl-CoA:alkane-alpha,omega-diamine N-acetyltransferase (EC 2.3.1.57), no gene assigned.
- 2-Oxoglutarate + Putrescine ⇌ L-Glutamate + 4-Aminobutanal in the cytosol. putrescine:2-oxoglutarate aminotransferase (EC 2.6.1.29, 2.6.1.82), no gene assigned.
- 2-Oxoglutarate + N-Acetylornithine ⇌ L-Glutamate + 2-Acetamido-5-oxopentanoate in the cytosol. N2-Acetyl-L-ornithine:2-oxoglutarate aminotransferase (EC 2.6.1.11), no gene assigned.
- NAD + L-Proline ⇌ NADH + H+ + 1-Pyrroline-5-carboxylate in the cytosol. L-Proline:NAD+ 5-oxidoreductase (EC 1.5.1.2), no gene assigned.
- NADP + L-Proline ⇌ NADPH + H+ + 1-Pyrroline-5-carboxylate in the cytosol. L-Proline:NADP+ 5-oxidoreductase (EC 1.5.1.2), no gene assigned.
- ATP + H+ + N-Acetyl-L-glutamate ⇌ ADP + n-acetylglutamyl-phosphate in the cytosol. ATP:N-acetyl-L-glutamate 5-phosphotransferase (EC 2.7.2.8), no gene assigned.
- NAD + trans-4-Hydroxy-L-proline ⇌ NADH + H+ + 3-Hydroxy-L-1-pyrroline-5-carboxylate in the cytosol. trans-4-Hydroxy-L-proline:NAD+ 5-oxidoreductase (EC 1.5.1.2, 1.5.1.12), no gene assigned.
- NADP + trans-4-Hydroxy-L-proline ⇌ NADPH + H+ + 3-Hydroxy-L-1-pyrroline-5-carboxylate in the cytosol. trans-4-Hydroxy-L-proline:NADP+ 5-oxidoreductase (EC 1.5.1.2, 1.5.1.12), no gene assigned.
- Carbamoylphosphate + N2-Succinyl-L-ornithine ⇌ Phosphate + N-Succinyl-L-citrulline in the cytosol. carbamoyl-phosphate:N2-succinyl-L-ornithine carbamoyltransferase (EC 2.1.3.11), no gene assigned.

Subsystem: Arginine and proline metabolism